blankName (QuantitativeBiology/ai-hackathon-humangem): Peptide metabolism
Organism: Homo sapiens
242 reactions.

1. Metabolism (Formation/Degradation) of AlaArgCys
   2 H2O + Alanyl-Arginyl-Cysteine ⇌ alanine + arginine + cysteine  (cytosol)

2. Metabolism (Formation/Degradation) of AlaArgGly
   2 H2O + Alanyl-Arginyl-Glycine ⇌ alanine + arginine + glycine  (cytosol)

3. Metabolism (Formation/Degradation) of AlaAsnLeu
   2 H2O + Alanyl-Asparaginyl-Leucine ⇌ alanine + asparagine + leucine  (cytosol)

4. Metabolism (Formation/Degradation) of AlaGlyLys
   2 H2O + Alanyl-Glycyl-Lysine ⇌ alanine + glycine + lysine  (cytosol)

5. Metabolism (Formation/Degradation) of AlaHisAla
   2 H2O + Alanyl-Histidyl-Alanine ⇌ 2 alanine + histidine  (cytosol)

6. Metabolism (Formation/Degradation) of AlaLysThr
   2 H2O + Alanyl-Lysine-Threonine ⇌ alanine + lysine + threonine  (cytosol)

7. Metabolism (Formation/Degradation) of ArgAlaPhe
   2 H2O + Arginyl-Alanine-Phenylalanine ⇌ alanine + arginine + phenylalanine  (cytosol)

8. Metabolism (Formation/Degradation) of ArgAlaThr
   2 H2O + Arginyl-Alanyl-Threonine ⇌ alanine + arginine + threonine  (cytosol)

9. Metabolism (Formation/Degradation) of AspAlaArg
   2 H2O + Asparaginyl-Alanyl-Arginine ⇌ alanine + arginine + aspartate  (cytosol)

10. Metabolism (Formation/Degradation) of GluTrpAla
   2 H2O + Glutamyl-Tryptophanyl-Alanine ⇌ alanine + glutamate + tryptophan  (cytosol)

11. Metabolism (Formation/Degradation) of HisGlnAla
   2 H2O + Histidyl-Glutaminyl-Alanine ⇌ alanine + glutamine + histidine  (cytosol)

12. Metabolism (Formation/Degradation) of HisLysAla
   2 H2O + Histidyl-Lysyl-Alanine ⇌ alanine + histidine + lysine  (cytosol)

13. Metabolism (Formation/Degradation) of LeuAlaArg
   2 H2O + Leucyl-Alanyl-Arginine ⇌ alanine + arginine + leucine  (cytosol)

14. Metabolism (Formation/Degradation) of PheLysAla
   2 H2O + Phenylalanyl-Lysyl-Alanine ⇌ alanine + lysine + phenylalanine  (cytosol)

15. Metabolism (Formation/Degradation) of SerArgAla
   2 H2O + Seryl-Arginyl-Alanine ⇌ alanine + arginine + serine  (cytosol)

16. Metabolism (Formation/Degradation) of TrpAlaPro
   2 H2O + Tryptophanyl-Alanyl-Proline ⇌ alanine + proline + tryptophan  (cytosol)

17. Metabolism (Formation/Degradation) of TrpArgAla
   2 H2O + Tryptophanyl-Arginyl-Alanine ⇌ alanine + arginine + tryptophan  (cytosol)

18. Metabolism (Formation/Degradation) of TyrAla
   H2O + Tyrosyl-Alanine ⇌ alanine + tyrosine  (cytosol)

19. Metabolism (Formation/Degradation) of TyrAlaPhe
   2 H2O + Tyrosyl-Alaninyl-Phenylalanine ⇌ alanine + phenylalanine + tyrosine  (cytosol)

20. Metabolism (Formation/Degradation) of ArgLeuPhe
   2 H2O + Arginyl-Leucyl-Phenylalanine ⇌ arginine + leucine + phenylalanine  (cytosol)

21. Metabolism (Formation/Degradation) of ArgAlaAla
   arginine + D-alanyl-D-alanine ⇌ H2O + Arginyl-Alanyl-Alanine  (cytosol)

22. Metabolism (Formation/Degradation) of ArgArg
   H2O + Arginyl-Arginine ⇌ 2 arginine  (cytosol)

23. Metabolism (Formation/Degradation) of ArgArgLys
   2 H2O + Arginyl-Arginyl-Lysine ⇌ 2 arginine + lysine  (cytosol)

24. Metabolism (Formation/Degradation) of ArgArgMet
   2 H2O + Arginyl-Arginyl-Metheonine ⇌ 2 arginine + methionine  (cytosol)

25. Metabolism (Formation/Degradation) of ArgCysGly
   2 H2O + Arginyl-Cystinyl-Glycine ⇌ arginine + cysteine + glycine  (cytosol)

26. Metabolism (Formation/Degradation) of ArgCysSer
   2 H2O + Arginyl-Cystinyl-Serine ⇌ arginine + cysteine + serine  (cytosol)

27. Metabolism (Formation/Degradation) of ArgGluGlu
   2 H2O + Arginyl-Glutamyl-Glutamate ⇌ arginine + 2 glutamate  (cytosol)

28. Metabolism (Formation/Degradation) of ArgGluPro
   2 H2O + Arginyl-Glutamyl-Proline ⇌ arginine + glutamate + proline  (cytosol)

29. Metabolism (Formation/Degradation) of ArgGlyGly
   arginine + Glycyl-Glycine ⇌ H2O + Arginyl-Glycyl-Glycine  (cytosol)

30. Metabolism (Formation/Degradation) of ArgHisThr
   2 H2O + Arginyl-Histidyl-Threonine ⇌ arginine + histidine + threonine  (cytosol)

31. Metabolism (Formation/Degradation) of ArgLysAsp
   2 H2O + Arginyl-Lysyl-Aspartate ⇌ arginine + aspartate + lysine  (cytosol)

32. Metabolism (Formation/Degradation) of ArgPheArg
   2 H2O + Arginyl-Phenylalanine-Arginine ⇌ 2 arginine + phenylalanine  (cytosol)

33. Metabolism (Formation/Degradation) of ArgProMet
   2 H2O + Arginyl-Prolyl-Methionine ⇌ arginine + methionine + proline  (cytosol)

34. Metabolism (Formation/Degradation) of ArgProThr
   2 H2O + Arginyl-Prolyl-Threonine ⇌ arginine + proline + threonine  (cytosol)

35. Metabolism (Formation/Degradation) of ArgSerSer
   2 H2O + Arginyl-Seryl-Serine ⇌ arginine + 2 serine  (cytosol)

36. Metabolism (Formation/Degradation) of ArgTyrVal
   2 H2O + Arginyl-Tyrosyl-Valine ⇌ arginine + tyrosine + valine  (cytosol)

37. Metabolism (Formation/Degradation) of ArgValCys
   2 H2O + Arginyl-Valyl-Cysteine ⇌ arginine + cysteine + valine  (cytosol)

38. Metabolism (Formation/Degradation) of ArgValTrp
   2 H2O + Arginyl-Valyl-Tryptophan ⇌ arginine + tryptophan + valine  (cytosol)

39. Metabolism (Formation/Degradation) of AsnAsnArg
   2 H2O + Asparaginyl-Asparaginyl-Arginine ⇌ arginine + 2 asparagine  (cytosol)

40. Metabolism (Formation/Degradation) of GluArgLeu
   2 H2O + Glutaminyl-Arginyl-Leucine ⇌ arginine + glutamate + leucine  (cytosol)

41. Metabolism (Formation/Degradation) of HisArgCys
   2 H2O + Histidyl-Arginyl-Cysteine ⇌ arginine + cysteine + histidine  (cytosol)

42. Metabolism (Formation/Degradation) of HisArgSer
   2 H2O + Histidyl-Arginyl-Serine ⇌ arginine + histidine + serine  (cytosol)

43. Metabolism (Formation/Degradation) of HisPheArg
   2 H2O + Histidyl-Phenylalanyl-Arginine ⇌ arginine + histidine + phenylalanine  (cytosol)

44. Metabolism (Formation/Degradation) of IleArgIle
   2 H2O + Isoleucyl-Arginyl-Isoleucine ⇌ arginine + 2 isoleucine  (cytosol)

45. Metabolism (Formation/Degradation) of IleGlyArg
   2 H2O + Isolecyl-Glycyl-Arginine ⇌ arginine + glycine + isoleucine  (cytosol)

46. Metabolism (Formation/Degradation) of IleSerArg
   2 H2O + Isolecyl-Seryl-Arginine ⇌ arginine + isoleucine + serine  (cytosol)

47. Metabolism (Formation/Degradation) of LeuProArg
   2 H2O + Leucyl-Prolyl-Arginine ⇌ arginine + leucine + proline  (cytosol)

48. Metabolism (Formation/Degradation) of LeuTrpArg
   2 H2O + Leucyl-Tryptophanyl-Arginine ⇌ arginine + leucine + tryptophan  (cytosol)

49. Metabolism (Formation/Degradation) of LysArgLeu
   H+ + 2 H2O + Lysyl-Arginyl-Leucine ⇌ arginine + leucine + lysine  (cytosol)

50. Metabolism (Formation/Degradation) of LysTrpArg
   2 H2O + Lysyl-Tryptophanyl-Arginine ⇌ arginine + lysine + tryptophan  (cytosol)

51. Metabolism (Formation/Degradation) of MetArgLeu
   2 H2O + Methionyl-Arginyl-Leucine ⇌ arginine + leucine + methionine  (cytosol)

52. Metabolism (Formation/Degradation) of MetGlyArg
   2 H2O + Methionyl-Glycyl-Arginine ⇌ arginine + glycine + methionine  (cytosol)

53. Metabolism (Formation/Degradation) of MetPheArg
   2 H2O + Methionyl-Phenylalanyl-Arginine ⇌ arginine + methionine + phenylalanine  (cytosol)

54. Metabolism (Formation/Degradation) of PheProArg
   2 H2O + Phenylalanyl-Prolyl-Arginine ⇌ arginine + phenylalanine + proline  (cytosol)

55. Metabolism (Formation/Degradation) of ProArgAsp
   2 H2O + Prolyl-Arginyl-Aspartate ⇌ arginine + aspartate + proline  (cytosol)

56. Metabolism (Formation/Degradation) of ProArgCys
   2 H2O + Prolyl-Arginyl-Cysteine ⇌ arginine + cysteine + proline  (cytosol)

57. Metabolism (Formation/Degradation) of ProLeuArg
   2 H2O + Prolyl-Leucyl-Arginine ⇌ arginine + leucine + proline  (cytosol)

58. Metabolism (Formation/Degradation) of ProProArg
   2 H2O + Prolyl-Prolyl-Arginine ⇌ arginine + 2 proline  (cytosol)

59. Metabolism (Formation/Degradation) of SerArgTrp
   2 H2O + Seryl-Arginyl-Tryptophan ⇌ arginine + serine + tryptophan  (cytosol)

60. Metabolism (Formation/Degradation) of SerCysArg
   2 H2O + Seryl-Cysteinyl-Arginine ⇌ arginine + cysteine + serine  (cytosol)

61. Metabolism (Formation/Degradation) of ThrArgTyr
   2 H2O + Threonyl-Arginyl-Tyrosine ⇌ arginine + threonine + tyrosine  (cytosol)

62. Metabolism (Formation/Degradation) of ThrIleArg
   2 H2O + Threonyl-Isoleucyl-Arginine ⇌ arginine + isoleucine + threonine  (cytosol)

63. Metabolism (Formation/Degradation) of ThrMetArg
   2 H2O + Threonyl-Methionyl-Arginine ⇌ arginine + methionine + threonine  (cytosol)

64. Metabolism (Formation/Degradation) of ThrPheArg
   2 H2O + Threonyl-Phenylalanyl-Arginine ⇌ arginine + phenylalanine + threonine  (cytosol)

65. Metabolism (Formation/Degradation) of ThrSerArg
   2 H2O + Threonyl-Seryl-Arginine ⇌ arginine + serine + threonine  (cytosol)

66. Metabolism (Formation/Degradation) of ThrThrArg
   2 H2O + Threonyl-Threonyl-Arginine ⇌ arginine + 2 threonine  (cytosol)

67. Metabolism (Formation/Degradation) of TrpMetArg
   2 H2O + Tryptophanyl-Methionyl-Arginine ⇌ arginine + methionine + tryptophan  (cytosol)

68. Metabolism (Formation/Degradation) of TyrArgGlu
   2 H2O + Tyrosyl-Arginyl-Glutamate ⇌ arginine + glutamate + tyrosine  (cytosol)

69. Metabolism (Formation/Degradation) of TyrArgSer
   2 H2O + Tyrosyl-Arginyl-Serine ⇌ arginine + serine + tyrosine  (cytosol)

70. Metabolism (Formation/Degradation) of TyrAspArg
   2 H2O + Tyrosyl-Aspartyl-Arginine ⇌ arginine + aspartate + tyrosine  (cytosol)

71. Metabolism (Formation/Degradation) of TyrLeuArg
   2 H2O + Tyrosyl-Leucyl-Arginine ⇌ arginine + leucine + tyrosine  (cytosol)

72. Metabolism (Formation/Degradation) of ValArgGly
   2 H2O + Valyl-Arginyl-Glycine ⇌ arginine + glycine + valine  (cytosol)

73. Metabolism (Formation/Degradation) of ValPheArg
   2 H2O + Valyl-Phenylalanyl-Arginine ⇌ arginine + phenylalanine + valine  (cytosol)

74. Metabolism (Formation/Degradation) of ValSerArg
   2 H2O + Valyl-Seryl-Arginine ⇌ arginine + serine + valine  (cytosol)

75. Metabolism (Formation/Degradation) of CysSerMet
   2 H2O + Cystyl-Seryl-Methionine ⇌ cysteine + methionine + serine  (cytosol)

76. Metabolism (Formation/Degradation) of AsnCysCys
   2 H2O + Asparaginyl-Cysteinyl-Cysteine ⇌ asparagine + 2 cysteine  (cytosol)

77. Metabolism (Formation/Degradation) of AsnMetPro
   2 H2O + Asparaginyl-Methionyl-Proline ⇌ asparagine + methionine + proline  (cytosol)

78. Metabolism (Formation/Degradation) of AsnPheAsp
   2 H2O + Asparaginyl-Phenylalanyl-Aspartate ⇌ asparagine + aspartate + phenylalanine  (cytosol)

79. Metabolism (Formation/Degradation) of AsnPheCys
   2 H2O + Asparaginyl-Phenylalanyl-Cysteine ⇌ asparagine + cysteine + phenylalanine  (cytosol)

80. Metabolism (Formation/Degradation) of AsnTyrGly
   2 H2O + Asparaginyl-Tyrosyl-Glycine ⇌ asparagine + glycine + tyrosine  (cytosol)

81. Metabolism (Formation/Degradation) of AsnTyrPhe
   2 H2O + Asparaginyl-Tyrosyl-Phenylalanine ⇌ asparagine + phenylalanine + tyrosine  (cytosol)

82. Metabolism (Formation/Degradation) of AsnTyrThr
   2 H2O + Asparaginyl-Tyrosyl-Threonine ⇌ asparagine + threonine + tyrosine  (cytosol)

83. Metabolism (Formation/Degradation) of AspAsnGlu
   2 H2O + Aspartyl-Asparaginyl-Glutamate ⇌ asparagine + aspartate + glutamate  (cytosol)

84. Metabolism (Formation/Degradation) of AspValAsn
   2 H2O + Aspartyl-Valyl-Asparagine ⇌ asparagine + aspartate + valine  (cytosol)

85. Metabolism (Formation/Degradation) of CysAsnMet
   2 H2O + Cystyl-Asparaginyl-Methionine ⇌ asparagine + cysteine + methionine  (cytosol)

86. Metabolism (Formation/Degradation) of CysTyrAsn
   2 H2O + Cystyl-Tyrosyl-Asparagine ⇌ asparagine + cysteine + tyrosine  (cytosol)

87. Metabolism (Formation/Degradation) of GlnAsnGln
   2 H2O + Glutaminyl-Asparaginyl-Glutamine ⇌ asparagine + 2 glutamine  (cytosol)

88. Metabolism (Formation/Degradation) of GluAsnLeu
   2 H2O + Glutaminyl-Asparaginyl-Leucine ⇌ asparagine + glutamate + leucine  (cytosol)

89. Metabolism (Formation/Degradation) of GlyHisAsn
   2 H2O + Glycyl-Histidyl-Asparagine ⇌ asparagine + glycine + histidine  (cytosol)

90. Metabolism (Formation/Degradation) of IleAsnHis
   2 H2O + Isoleucyl-Asparaginyl-Histidine ⇌ asparagine + histidine + isoleucine  (cytosol)

91. Metabolism (Formation/Degradation) of LeuAsnAsp
   2 H2O + Leucyl-Asparaginyl-Aspartate ⇌ asparagine + aspartate + leucine  (cytosol)

92. Metabolism (Formation/Degradation) of MetAsnTyr
   2 H2O + Methionyl-Asparaginyl-Tyrosine ⇌ asparagine + methionine + tyrosine  (cytosol)

93. Metabolism (Formation/Degradation) of PheAsnMet
   2 H2O + Phenylalanyl-Asparaginyl-Methionine ⇌ asparagine + methionine + phenylalanine  (cytosol)

94. Metabolism (Formation/Degradation) of PhePheAsn
   2 H2O + Phenylalanyl-Phenylalaninyl-Asparagine ⇌ asparagine + 2 phenylalanine  (cytosol)

95. Metabolism (Formation/Degradation) of ProAsnCys
   2 H2O + Prolyl-Asparaginyl-Cysteine ⇌ asparagine + cysteine + proline  (cytosol)

96. Metabolism (Formation/Degradation) of ThrAsnTyr
   2 H2O + Threonyl-Asparaginyl-Tyrosine ⇌ asparagine + threonine + tyrosine  (cytosol)

97. Metabolism (Formation/Degradation) of ValHisAsn
   2 H2O + Valyl-Histidyl-Asparagine ⇌ asparagine + histidine + valine  (cytosol)

98. Metabolism (Formation/Degradation) of AspHisCys
   2 H2O + Aspartyl-Histidyl-Cysteine ⇌ aspartate + cysteine + histidine  (cytosol)

99. Metabolism (Formation/Degradation) of AspGlu
   H2O + Aspartyl-Glutamate ⇌ aspartate + glutamate  (cytosol)

100. Metabolism (Formation/Degradation) of AspGluPro
   2 H2O + Aspartyl-Glutamyl-Proline ⇌ aspartate + glutamate + proline  (cytosol)

101. Metabolism (Formation/Degradation) of AspGluTrp
   2 H2O + Aspartyl-Glutamyl-Tryptophan ⇌ aspartate + glutamate + tryptophan  (cytosol)

102. Metabolism (Formation/Degradation) of AspHisPro
   2 H2O + Aspartyl-Histidyl-Proline ⇌ aspartate + histidine + proline  (cytosol)

103. Metabolism (Formation/Degradation) of AspLysGlu
   2 H2O + Aspartyl-Lysyl-Glutamate ⇌ aspartate + glutamate + lysine  (cytosol)

104. Metabolism (Formation/Degradation) of AspLysHis
   2 H2O + Aspartyl-Lysyl-Histidine ⇌ aspartate + histidine + lysine  (cytosol)

105. Metabolism (Formation/Degradation) of AspMetAsp
   2 H2O + Aspartyl-Methionyl-Aspartate ⇌ 2 aspartate + methionine  (cytosol)

106. Metabolism (Formation/Degradation) of AspProLys
   2 H2O + Aspartyl-Prolyl-Lysine ⇌ aspartate + lysine + proline  (cytosol)

107. Metabolism (Formation/Degradation) of CysAspPhe
   2 H2O + Cystyl-Aspartyl-Phenylalanine ⇌ aspartate + cysteine + phenylalanine  (cytosol)

108. Metabolism (Formation/Degradation) of HisAsp
   H2O + Histidyl-Aspartate ⇌ aspartate + histidine  (cytosol)

109. Metabolism (Formation/Degradation) of IleAsp
   H2O + Isolecyl-Aspartate ⇌ aspartate + isoleucine  (cytosol)

110. Metabolism (Formation/Degradation) of LeuAspLys
   2 H2O + Leucyl-Aspartyl-Lysine ⇌ aspartate + leucine + lysine  (cytosol)

111. Metabolism (Formation/Degradation) of PheAsp
   H2O + Phenylalanyl-Aspartate ⇌ aspartate + phenylalanine  (cytosol)

112. Metabolism (Formation/Degradation) of PheLeuAsp
   2 H2O + Phenylalanyl-Leucyl-Aspartate ⇌ aspartate + leucine + phenylalanine  (cytosol)

113. Metabolism (Formation/Degradation) of TrpAspAsp
   2 H2O + Tryptophanyl-Aspartyl-Aspartate ⇌ 2 aspartate + tryptophan  (cytosol)

114. Metabolism (Formation/Degradation) of TrpValAsp
   2 H2O + Tryptophanyl-Valyl-Aspartate ⇌ aspartate + tryptophan + valine  (cytosol)

115. Metabolism (Formation/Degradation) of TrpGlyAsp
   2 H2O + Tryptophanyl-Glycyl-Aspartate ⇌ aspartate + glycine + tryptophan  (cytosol)

116. Metabolism (Formation/Degradation) of GlyHisLys
   2 H2O + Glycyl-Histidyl-Lysine ⇌ glycine + histidine + lysine  (cytosol)

117. Metabolism (Formation/Degradation) of GlyLysCys
   2 H2O + Glycyl-Lysyl-Cysteine ⇌ cysteine + glycine + lysine  (cytosol)

118. Metabolism (Formation/Degradation) of CysCys
   H2O + Cystyl-Cysteine ⇌ 2 cysteine  (cytosol)

119. Metabolism (Formation/Degradation) of CysGlnMet
   2 H2O + Cystyl-Glutaminyl-Methionine ⇌ cysteine + glutamine + methionine  (cytosol)

120. Metabolism (Formation/Degradation) of CysGluHis
   2 H2O + Cystyl-Glutamyl-Histidine ⇌ cysteine + glutamate + histidine  (cytosol)

121. Metabolism (Formation/Degradation) of CysGluTrp
   2 H2O + Cystyl-Glutamyl-Tryptophan ⇌ cysteine + glutamate + tryptophan  (cytosol)

122. Metabolism (Formation/Degradation) of CysLeuThr
   2 H2O + Cystyl-Leucyl-Threonine ⇌ cysteine + leucine + threonine  (cytosol)

123. Metabolism (Formation/Degradation) of HisCysCys
   2 H2O + Histidyl-Cystyl-Cysteine ⇌ 2 cysteine + histidine  (cytosol)

124. Metabolism (Formation/Degradation) of LysCysHis
   2 H2O + Lysyl-Cysteinyl-Histidine ⇌ cysteine + histidine + lysine  (cytosol)

125. Metabolism (Formation/Degradation) of ProCys
   H2O + Prolyl-Cysteine ⇌ cysteine + proline  (cytosol)

126. Metabolism (Formation/Degradation) of TyrCysGly
   2 H2O + Tyrosyl-Cysteinyl-Glycine ⇌ cysteine + glycine + tyrosine  (cytosol)

127. Metabolism (Formation/Degradation) of TyrCysThr
   2 H2O + Tyrosyl-Cysteinyl-Threonine ⇌ cysteine + threonine + tyrosine  (cytosol)

128. Metabolism (Formation/Degradation) of GluThr
   H2O + Glutamyl-Threonine ⇌ glutamate + threonine  (cytosol)

129. Metabolism (Formation/Degradation) of GlnProGlu
   2 H2O + Glutaminyl-Prolyl-Glutamate ⇌ glutamate + glutamine + proline  (cytosol)

130. Metabolism (Formation/Degradation) of GlnTrpGlu
   2 H2O + Glutaminyl-Tryptophanyl-Glutamate ⇌ glutamate + glutamine + tryptophan  (cytosol)

131. Metabolism (Formation/Degradation) of GluGlu
   H2O + Glutamyl-Glutamate ⇌ 2 glutamate  (cytosol)

132. Metabolism (Formation/Degradation) of GluIleLys
   2 H2O + Glutamyl-Isoleucyl-Lysine ⇌ glutamate + isoleucine + lysine  (cytosol)

133. Metabolism (Formation/Degradation) of GluLeu
   H2O + Glutamyl-Leucine ⇌ glutamate + leucine  (cytosol)

134. Metabolism (Formation/Degradation) of GluMet
   H2O + Glutamyl-Methionine ⇌ glutamate + methionine  (cytosol)

135. Metabolism (Formation/Degradation) of GluMetHis
   2 H2O + Glutamyl-Methioninyl-Histidine ⇌ glutamate + histidine + methionine  (cytosol)

136. Metabolism (Formation/Degradation) of GluThrLys
   2 H2O + Glutamyl-Threonyl-Lysine ⇌ glutamate + lysine + threonine  (cytosol)

137. Metabolism (Formation/Degradation) of HisGlu
   H2O + Histidyl-Glutamate ⇌ glutamate + histidine  (cytosol)

138. Metabolism (Formation/Degradation) of HisGluGln
   2 H2O + Histidyl-Glutamyl-Glutamine ⇌ glutamate + glutamine + histidine  (cytosol)

139. Metabolism (Formation/Degradation) of HisLysGlu
   2 H2O + Histidyl-Lysyl-Glutamate ⇌ glutamate + histidine + lysine  (cytosol)

140. Metabolism (Formation/Degradation) of IleGlnGlu
   2 H2O + Isolecyl-Glutaminyl-Glutamate ⇌ glutamate + glutamine + isoleucine  (cytosol)

141. Metabolism (Formation/Degradation) of LysGluGlu
   2 H2O + Lysyl-Glutamyl-Glutamate ⇌ 2 glutamate + lysine  (cytosol)

142. Metabolism (Formation/Degradation) of ProGluLys
   2 H2O + Prolyl-Glutamatsyl-Lysine ⇌ glutamate + lysine + proline  (cytosol)

143. Metabolism (Formation/Degradation) of SerGlyGlu
   2 H2O + Seryl-Glycyl-Glutamate ⇌ glutamate + glycine + serine  (cytosol)

144. Metabolism (Formation/Degradation) of ThrGlnGlu
   2 H2O + Threonyl-Glutaminyl-Glutamate ⇌ glutamate + glutamine + threonine  (cytosol)

145. Metabolism (Formation/Degradation) of TrpGluGly
   2 H2O + Tryptophanyl-Glutamyl-Glycine ⇌ glutamate + glycine + tryptophan  (cytosol)

146. Metabolism (Formation/Degradation) of TrpGluLeu
   2 H2O + Tryptophanyl-Glutamyl-Leucine ⇌ glutamate + leucine + tryptophan  (cytosol)

147. Metabolism (Formation/Degradation) of TrpGluPro
   2 H2O + Tryptophanyl-Glutamyl-Proline ⇌ glutamate + proline + tryptophan  (cytosol)

148. Metabolism (Formation/Degradation) of TrpGluTyr
   2 H2O + Tryptophanyl-Glutamyl-Tyrosine ⇌ glutamate + tryptophan + tyrosine  (cytosol)

149. Metabolism (Formation/Degradation) of TrpThrGlu
   2 H2O + Tryptophanyl-Threonyl-Glutamate ⇌ glutamate + threonine + tryptophan  (cytosol)

150. Metabolism (Formation/Degradation) of TyrGlu
   H2O + Tyrosyl-Glutamate ⇌ glutamate + tyrosine  (cytosol)

151. Metabolism (Formation/Degradation) of GlnTyrLeu
   2 H2O + Glutaminyl-Tyrosyl-Leucine ⇌ glutamine + leucine + tyrosine  (cytosol)

152. Metabolism (Formation/Degradation) of GlnHisHis
   2 H2O + Glutaminyl-Histidyl-Histidine ⇌ glutamine + 2 histidine  (cytosol)

153. Metabolism (Formation/Degradation) of GlnHisLys
   2 H2O + Glutaminyl-Histidyl-Lysine ⇌ glutamine + histidine + lysine  (cytosol)

154. Metabolism (Formation/Degradation) of GlnLysLys
   2 H2O + Glutaminyl-Lysyl-Lysine ⇌ glutamine + 2 lysine  (cytosol)

155. Metabolism (Formation/Degradation) of GlnLysTrp
   2 H2O + Glutaminyl-Lysyl-Tryptophan ⇌ glutamine + lysine + tryptophan  (cytosol)

156. Metabolism (Formation/Degradation) of HisMetGln
   2 H2O + Histidyl-Methionyl-Glutamine ⇌ glutamine + histidine + methionine  (cytosol)

157. Metabolism (Formation/Degradation) of LysGlnPhe
   2 H2O + Lysyl-Glutaminyl-Phenylalanine ⇌ glutamine + lysine + phenylalanine  (cytosol)

158. Metabolism (Formation/Degradation) of MetGlnTyr
   2 H2O + Methionyl-Glutaminyl-Tyrosine ⇌ glutamine + methionine + tyrosine  (cytosol)

159. Metabolism (Formation/Degradation) of PheGlnPhe
   2 H2O + Phenylalanyl-Glutaminyl-Phenylalanine ⇌ glutamine + 2 phenylalanine  (cytosol)

160. Metabolism (Formation/Degradation) of PheTyrGln
   2 H2O + Phenylalanyl-Tyrosinyl-Glutamine ⇌ glutamine + phenylalanine + tyrosine  (cytosol)

161. Metabolism (Formation/Degradation) of ProGlnPro
   2 H2O + Prolyl-Glutaminyl-Proline ⇌ glutamine + 2 proline  (cytosol)

162. Metabolism (Formation/Degradation) of ProValGln
   2 H2O + Prolyl-Valyl-Glutamine ⇌ glutamine + proline + valine  (cytosol)

163. Metabolism (Formation/Degradation) of ThrGlnTyr
   2 H2O + Threonyl-Glutaminyl-Tyrosine ⇌ glutamine + threonine + tyrosine  (cytosol)

164. Metabolism (Formation/Degradation) of TrpGlnGln
   2 H2O + Tryptophanyl-Glutaminyl-Glutamine ⇌ 2 glutamine + tryptophan  (cytosol)

165. Metabolism (Formation/Degradation) of TrpTyrGln
   2 H2O + Tryptophanyl-Tyrosyl-Glutamine ⇌ glutamine + tryptophan + tyrosine  (cytosol)

166. Metabolism (Formation/Degradation) of HisTrpHis
   2 H2O + Histidyl-Tryptophanyl-Histidine ⇌ 2 histidine + tryptophan  (cytosol)

167. Metabolism (Formation/Degradation) of GlyValHis
   2 H2O + Glycyl-Valyl-Histidine ⇌ glycine + histidine + valine  (cytosol)

168. Metabolism (Formation/Degradation) of GlyLysPhe
   2 H2O + Glycyl-Lysyl-Phenylalanine ⇌ glycine + lysine + phenylalanine  (cytosol)

169. Metabolism (Formation/Degradation) of GlyTyrLys
   2 H2O + Glycyl-Tyrosyl-Lysine ⇌ glycine + lysine + tyrosine  (cytosol)

170. Metabolism (Formation/Degradation) of HisGlyLys
   2 H2O + Histidyl-Lysyl-Lysine ⇌ glycine + histidine + lysine  (cytosol)

171. Metabolism (Formation/Degradation) of TrpGlyVal
   2 H2O + Tryptophanyl-Glycyl-Valine ⇌ glycine + tryptophan + valine  (cytosol)

172. Metabolism (Formation/Degradation) of IleTrpTyr
   2 H2O + Isolecyl-Tryptophanyl-Tyrosine ⇌ isoleucine + tryptophan + tyrosine  (cytosol)

173. Metabolism (Formation/Degradation) of HisLysIle
   2 H2O + Histidyl-Lysyl-Isoleucine ⇌ histidine + isoleucine + lysine  (cytosol)

174. Metabolism (Formation/Degradation) of HisHisLys
   2 H2O + Histidyl-Histidyl-Lysine ⇌ 2 histidine + lysine  (cytosol)

175. Metabolism (Formation/Degradation) of HisLysThr
   2 H2O + Histidyl-Lysyl-Threonine ⇌ histidine + lysine + threonine  (cytosol)

176. Metabolism (Formation/Degradation) of HisLysVal
   2 H2O + Histidyl-Lysyl-Valine ⇌ histidine + lysine + valine  (cytosol)

177. Metabolism (Formation/Degradation) of HisMet
   H2O + Histidyl-Methionine ⇌ histidine + methionine  (cytosol)

178. Metabolism (Formation/Degradation) of HisProLys
   2 H2O + Histidyl-Prolyl-Lysine ⇌ histidine + lysine + proline  (cytosol)

179. Metabolism (Formation/Degradation) of MetHisLys
   2 H2O + Methionyl-Histidyl-Lysine ⇌ histidine + lysine + methionine  (cytosol)

180. Metabolism (Formation/Degradation) of PheLeuHis
   2 H2O + Phenylalanyl-Leucyl-Histidine ⇌ histidine + leucine + phenylalanine  (cytosol)

181. Metabolism (Formation/Degradation) of ProHis
   H2O + Prolyl-Histidine ⇌ histidine + proline  (cytosol)

182. Metabolism (Formation/Degradation) of ProHisTyr
   2 H2O + Prolyl-Histidyl-Tyrosine ⇌ H+ + histidine + proline + tyrosine  (cytosol)

183. Metabolism (Formation/Degradation) of SerLysHis
   2 H2O + Seryl-Lysyl-Histidine ⇌ histidine + lysine + serine  (cytosol)

184. Metabolism (Formation/Degradation) of SerTrpHis
   2 H2O + Seryl-Tryptophanyl-Histidine ⇌ histidine + serine + tryptophan  (cytosol)

185. Metabolism (Formation/Degradation) of ThrHisHis
   2 H2O + Threonyl-Histidinyl-Histidine ⇌ 2 histidine + threonine  (cytosol)

186. Metabolism (Formation/Degradation) of TrpHisMet
   2 H2O + Tryptophanyl-Histidyl-Methionine ⇌ histidine + methionine + tryptophan  (cytosol)

187. Metabolism (Formation/Degradation) of MetMetIle
   2 H2O + Methionyl-Methionyl-Isoleucine ⇌ isoleucine + 2 methionine  (cytosol)

188. Metabolism (Formation/Degradation) of IleProLys
   2 H2O + Isolecyl-Prolyl-Lysine ⇌ isoleucine + lysine + proline  (cytosol)

189. Metabolism (Formation/Degradation) of LysPheIle
   2 H2O + Lysyl-Phenylalanyl-Isoleucine ⇌ isoleucine + lysine + phenylalanine  (cytosol)

190. Metabolism (Formation/Degradation) of LysTyrIle
   2 H2O + Lysyl-Tyrosyl-Isoleucine ⇌ isoleucine + lysine + tyrosine  (cytosol)

191. Metabolism (Formation/Degradation) of TrpIleLys
   2 H2O + Tryptophanyl-Isoleucyl-Lysine ⇌ isoleucine + lysine + tryptophan  (cytosol)

192. Metabolism (Formation/Degradation) of TrpIleTrp
   2 H2O + Tryptophanyl-Isoleucyl-Tryptophan ⇌ isoleucine + 2 tryptophan  (cytosol)

193. Metabolism (Formation/Degradation) of TrpThrIle
   2 H2O + Tryptophanyl-Threonyl-Isoleucine ⇌ isoleucine + threonine + tryptophan  (cytosol)

194. Metabolism (Formation/Degradation) of PhePheThr
   2 H2O + Phenylalanyl-Phenylalaninyl-Threonine ⇌ 2 phenylalanine + threonine  (cytosol)

195. Metabolism (Formation/Degradation) of LysValPhe
   2 H2O + Lysyl-Valyl-Phenylalanine ⇌ lysine + phenylalanine + valine  (cytosol)

196. Metabolism (Formation/Degradation) of LysLysLys
   2 H2O + Lysyl-Lysyl-Lysine ⇌ 3 lysine  (cytosol)

197. Metabolism (Formation/Degradation) of LysValTrp
   2 H2O + Lysyl-Valyl-Tryptophan ⇌ lysine + tryptophan + valine  (cytosol)

198. Metabolism (Formation/Degradation) of PheLysPro
   2 H2O + Phenylalanyl-Lysyl-Proline ⇌ lysine + phenylalanine + proline  (cytosol)

199. Metabolism (Formation/Degradation) of PheThrLys
   2 H2O + Phenylalanyl-Threonyl-Lysine ⇌ lysine + phenylalanine + threonine  (cytosol)

200. Metabolism (Formation/Degradation) of PheTyrLys
   2 H2O + Phenylalanyl-Tyrosinyl-Lysine ⇌ lysine + phenylalanine + tyrosine  (cytosol)

201. Metabolism (Formation/Degradation) of ProLysPro
   2 H2O + Prolyl-Lysyl-Proline ⇌ lysine + 2 proline  (cytosol)

202. Metabolism (Formation/Degradation) of ProTrpLys
   2 H2O + Prolyl-Tryptophanyl-Lysine ⇌ lysine + proline + tryptophan  (cytosol)

203. Metabolism (Formation/Degradation) of SerPheLys
   2 H2O + Seryl-Phenylalanyl-Lysine ⇌ lysine + phenylalanine + serine  (cytosol)

204. Metabolism (Formation/Degradation) of TrpLys
   H2O + Tryptophanyl-Lysine ⇌ lysine + tryptophan  (cytosol)

205. Metabolism (Formation/Degradation) of ValLysTyr
   2 H2O + Valyl-Lysyl-Tyrosine ⇌ lysine + tyrosine + valine  (cytosol)

206. Metabolism (Formation/Degradation) of LeuTyrTyr
   2 H2O + Leucyl-Tyrosyl-Tyrosine ⇌ leucine + 2 tyrosine  (cytosol)

207. Metabolism (Formation/Degradation) of LeuLeuTrp
   2 H2O + Leucyl-Leucyl-Tryptophan ⇌ 2 leucine + tryptophan  (cytosol)

208. Metabolism (Formation/Degradation) of LeuPro
   H2O + Leucyl-Proline ⇌ leucine + proline  (cytosol)

209. Metabolism (Formation/Degradation) of LeuSerTrp
   2 H2O + Leucyl-Seryl-Tryptophan ⇌ leucine + serine + tryptophan  (cytosol)

210. Metabolism (Formation/Degradation) of LeuTrp
   H2O + Leucyl-Tryptophan ⇌ leucine + tryptophan  (cytosol)

211. Metabolism (Formation/Degradation) of LeuVal
   H2O + Leucyl-Valine ⇌ leucine + valine  (cytosol)

212. Metabolism (Formation/Degradation) of PheLeu
   H2O + Phenylalanyl-Leucine ⇌ leucine + phenylalanine  (cytosol)

213. Metabolism (Formation/Degradation) of PheTrpLeu
   2 H2O + Phenylalanyl-Tryptophanyl-Leucine ⇌ leucine + phenylalanine + tryptophan  (cytosol)

214. Metabolism (Formation/Degradation) of TrpLeuVal
   2 H2O + Tryptophanyl-Leucyl-Valine ⇌ leucine + tryptophan + valine  (cytosol)

215. Metabolism (Formation/Degradation) of TrpProLeu
   2 H2O + Tryptophanyl-Prolyl-Leucine ⇌ leucine + proline + tryptophan  (cytosol)

216. Metabolism (Formation/Degradation) of ValLeuPhe
   2 H2O + Valyl-Leucyl-Phenylalanine ⇌ leucine + phenylalanine + valine  (cytosol)

217. Metabolism (Formation/Degradation) of MetTrpPhe
   2 H2O + Methionyl-Tryptophanyl-Phenylalanine ⇌ methionine + phenylalanine + tryptophan  (cytosol)

218. Metabolism (Formation/Degradation) of ThrTyrMet
   2 H2O + Threonyl-Tyrosyl-Methionine ⇌ methionine + threonine + tyrosine  (cytosol)

219. Metabolism (Formation/Degradation) of TrpMetVal
   2 H2O + Tryptophanyl-Methionyl-Valine ⇌ methionine + tryptophan + valine  (cytosol)

220. Metabolism (Formation/Degradation) of TyrValMet
   2 H2O + Tyrosyl-Valyl-Methionine ⇌ methionine + tyrosine + valine  (cytosol)

221. Metabolism (Formation/Degradation) of PheTyr
   H2O + Phenylalanyl-Tyrosine ⇌ phenylalanine + tyrosine  (cytosol)

222. Metabolism (Formation/Degradation) of PhePhe
   H2O + Phenylalanyl-Phenylalanine ⇌ 2 phenylalanine  (cytosol)

223. Metabolism (Formation/Degradation) of PheSerTrp
   2 H2O + Phenylalanyl-Seryl-Tryptophan ⇌ phenylalanine + serine + tryptophan  (cytosol)

224. Metabolism (Formation/Degradation) of ProPhe
   H2O + Prolyl-Phenylalanine ⇌ phenylalanine + proline  (cytosol)

225. Metabolism (Formation/Degradation) of TrpPhe
   H2O + Tryptophanyl-Phenylalanine ⇌ phenylalanine + tryptophan  (cytosol)

226. Metabolism (Formation/Degradation) of TyrPheTyr
   2 H2O + Tyrosyl-Phenylalanyl-Tyrosine ⇌ phenylalanine + 2 tyrosine  (cytosol)

227. Metabolism (Formation/Degradation) of TyrTrpPhe
   2 H2O + Tyrosyl-Tryptophanyl-Phenylalanine ⇌ phenylalanine + tryptophan + tyrosine  (cytosol)

228. Metabolism (Formation/Degradation) of ValTrpPhe
   2 H2O + Valyl-Tryptophanyl-Phenylalanine ⇌ phenylalanine + tryptophan + valine  (cytosol)

229. Metabolism (Formation/Degradation) of ProTrpThr
   2 H2O + Prolyl-Tryptophanyl-Threonine ⇌ proline + threonine + tryptophan  (cytosol)

230. Metabolism (Formation/Degradation) of ProProPro
   2 H2O + Prolyl-Prolyl-Proline ⇌ 3 proline  (cytosol)

231. Metabolism (Formation/Degradation) of TrpProVal
   2 H2O + Tryptophanyl-Prolyl-Valine ⇌ proline + tryptophan + valine  (cytosol)

232. Metabolism (Formation/Degradation) of ValProTrp
   2 H2O + Valyl-Prolyl-Tryptophan ⇌ proline + tryptophan + valine  (cytosol)

233. Metabolism (Formation/Degradation) of TrpGlyLeu
   tryptophan + Glycylleucine ⇌ H2O + Tryptophanyl-Glycyl-Leucine  (cytosol)

234. Metabolism (Formation/Degradation) of TrpGlyPhe
   tryptophan + Glycyl-Phenylalanine ⇌ H2O + Tryptophanyl-Glycyl-Phenylalanine  (cytosol)

235. Metabolism (Formation/Degradation) of TrpProGly
   tryptophan + L-Prolinylglycine ⇌ H+ + H2O + Tryptophanyl-Prolyl-Glycine  (cytosol)

236. Metabolism (Formation/Degradation) of TrpSerTyr
   2 H2O + Tryptophanyl-Seryl-Tyrosine ⇌ serine + tryptophan + tyrosine  (cytosol)

237. Metabolism (Formation/Degradation) of TrpThrTyr
   2 H2O + Tryptophanyl-Threonyl-Tyrosine ⇌ threonine + tryptophan + tyrosine  (cytosol)

238. Metabolism (Formation/Degradation) of TyrThr
   H2O + Tyrosyl-Threonine ⇌ threonine + tyrosine  (cytosol)

239. Metabolism (Formation/Degradation) of TrpTyrTyr
   2 H2O + Tryptophanyl-Tyrosyl-Tyrosine ⇌ tryptophan + 2 tyrosine  (cytosol)

240. Metabolism (Formation/Degradation) of ValTrpVal
   2 H2O + Valyl-Tryptophanyl-Valine ⇌ tryptophan + 2 valine  (cytosol)

241. Metabolism (Formation/Degradation) of ValVal
   H2O + Valyl-Valine ⇌ 2 valine  (cytosol)

242. Metabolism (Formation/Degradation) of TyrTyr
   H2O + Tyrosyl-Tyrosine ⇌ 2 tyrosine  (cytosol)